AGORA2 Shigella flexneri SFJ17B: Pentose and glucuronate interconversions
Organism: Shigella flexneri SFJ17B
14 reactions and 13 genes.

- D-ribulose 5-phosphate(2-) ⇌ D-Arabinose 5-phosphate in the cytosol. arabinose-5-phosphate isomerase (EC 5.3.1.13), encoded by SFJ1713_RS18420.
- L-arabinose ⇌ L-Ribulose in the cytosol. L-arabinose isomerase (EC 5.3.1.4), encoded by SFJ1713_RS00555.
- D-glucuronate ⇌ D-Fructuronate in the cytosol. glucuronate isomerase (D-glucuronate) (EC 5.3.1.12), encoded by SFJ1713_RS17895.
- D-Mannonate + NAD+ ⇌ D-Fructuronate + H+ + NADH in the cytosol. Mannonate oxidoreductase (EC 1.1.1.57), encoded by SFJ1713_RS24920 or SFJ1713_RS08270.
- D-Galacturonate ⇌ D-Tagaturonate in the cytosol. glucuronate isomerase (D-galacturonate) (EC 5.3.1.12), encoded by SFJ1713_RS17895.
- D-Altronate + NAD+ ⇌ H+ + NADH + D-Tagaturonate in the cytosol. tagaturonate reductase (EC 1.1.1.58), encoded by SFJ1713_RS08395.
- 3-keto-L-gulonate-6-phosphate + H+ → CO2 + L-Xylulose 5-phosphate in the cytosol. 3-keto-L-gulonate 6-phosphate decarboxylase (EC 4.1.1.85), encoded by SFJ1713_RS24415.
- L-Ribulose 5-phosphate ⇌ L-Xylulose 5-phosphate in the cytosol. L-ribulose-5-phosphate 3-epimerase (EC 5.1.3.22, 5.-.-.-), encoded by 754092.3.4520_38.peg.
- D-Mannonate → 2-Dehydro-3-deoxy-D-gluconate + H2O in the cytosol. D-mannonate hydrolyase (EC 4.2.1.8), encoded by SFJ1713_RS24925.
- 2-Dehydro-3-deoxy-D-gluconate + ATP → 2-Dehydro-3-deoxy-D-gluconate 6-phosphate + ADP + H+ in the cytosol. 2-dehydro-3-deoxygluconokinase (EC 2.7.1.178, 2.7.1.45), encoded by SFJ1713_RS21880.
- L-Ribulose 5-phosphate ⇌ D-xylulose 5-phosphate(2-) in the cytosol. L-ribulose-phosphate 4-epimerase (EC 5.1.3.4), encoded by SFJ1713_RS00550.
- ATP + L-xylulose ⇌ ADP + H+ + L-Xylulose 1-phosphate in the cytosol. Rhamnulokinase (EC 2.7.1.5), encoded by SFJ1713_RS19675.
- 3-dehydro-L-gulonate + NADP+ ⇌ (4R,5S)-4,5,6-trihydroxy-2,3-dioxohexanoate + H+ + NADPH in the cytosol. 3-Dehydro-L-gulonate:NAD+ 2-oxidoreductase (EC 1.1.1.130), encoded by SFJ1713_RS21695.
- (4R,5S)-4,5,6-trihydroxy-2,3-dioxohexanoate + H+ + NADH → 3-dehydro-L-gulonate + NAD+ in the cytosol. 2,3 dioxo-L-gulonate reductase (EC 1.1.1.-), encoded by SFJ1713_RS21695.